SRR22360844_bin.10 (ParkinsonLab/Chicken_microbiome): formaldehyde assimilation II (assimilatory RuMP Cycle)
Organism: an organism or community that the file does not name
9 reactions and 1 gene.
The model file names no subsystems; reactions are grouped by the subsystem or pathway that their identifiers have in BiGG, VMH, KEGG or MetaCyc, so a group may be only a fragment of its pathway.

1. D-Fructose 6-phosphate:D-glyceraldehyde-3-phosphate glycolaldehyde transferase (rxn00785_c0), EC 2.2.1.1
   D-fructose-6-phosphate + Glyceraldehyde3-phosphate <-> D-Xylulose5-phosphate + D-Erythrose4-phosphate  (cytosol)
   Genes: k141_32872_2504_4456
   KEGG R01067; MetaNetX MNXR106812

2. Sedoheptulose-7-phosphate:D-glyceraldehyde-3-phosphate glycolaldehyde transferase (rxn01200_c0), EC 2.2.1.1
   Glyceraldehyde3-phosphate + Sedoheptulose7-phosphate <-> ribose-5-phosphate + D-Xylulose5-phosphate  (cytosol)
   Genes: k141_32872_2504_4456
   MetaNetX MNXR107105

3. sedoheptulose-7-phosphate:D-glyceraldehyde-3-phosphate glycolaldehydetransferase (rxn04443_c0), EC 2.2.1.1
   ribose-5-phosphate + Aminofructose 6-phosphate <-> Sedoheptulose7-phosphate + Iminoerythrose 4-phosphate  (cytosol)
   Genes: k141_32872_2504_4456
   MetaNetX MNXR110376

4. D-Sedoheptulose-7-phosphate:thiamin diphosphate glycolaldehydetransferase (rxn04678_c0), EC 2.2.1.1
   Sedoheptulose7-phosphate + TPP <-> ribose-5-phosphate + 2-(1,2-Dihydroxyethyl)-TPP  (cytosol)
   Genes: k141_32872_2504_4456
   MetaNetX MNXR110600

5. D-xylulose-5-phosphate:thiamin diphosphate glycolaldehydetransferase (rxn04676_c0), EC 2.2.1.1
   D-Xylulose5-phosphate + TPP <-> Glyceraldehyde3-phosphate + 2-(1,2-Dihydroxyethyl)-TPP  (cytosol)
   Genes: k141_32872_2504_4456
   KEGG R06861; MetaNetX MNXR110598

6. Sedoheptulose-7-phosphate:D-glyceraldehyde-3-phosphate glycolaldehyde transferase (rxn15228_c0), EC 2.2.1.1
   Glyceraldehyde3-phosphate + Sedoheptulose7-phosphate <-> D-Xylulose5-phosphate + alpha-D-Ribose 5-phosphate  (cytosol)
   Genes: k141_32872_2504_4456

7. beta-D-Fructose 6-phosphate:D-glyceraldehyde-3-phosphate glycolaldehyde transferase (rxn15271_c0), EC 2.2.1.1
   Glyceraldehyde3-phosphate + 6-O-phosphonato-beta-D-fructofuranose <-> D-Xylulose5-phosphate + D-Erythrose4-phosphate  (cytosol)
   Genes: k141_32872_2504_4456

8. sedoheptulose-7-phosphate:D-glyceraldehyde-3-phosphate glycolaldehydetransferase (rxn15630_c0), EC 2.2.1.1
   Aminofructose 6-phosphate + alpha-D-Ribose 5-phosphate <-> Sedoheptulose7-phosphate + Iminoerythrose 4-phosphate  (cytosol)
   Genes: k141_32872_2504_4456

9. D-Sedoheptulose-7-phosphate:thiamin diphosphate glycolaldehydetransferase (rxn15640_c0), EC 2.2.1.1
   Sedoheptulose7-phosphate + TPP <-> 2-(1,2-Dihydroxyethyl)-TPP + alpha-D-Ribose 5-phosphate  (cytosol)
   Genes: k141_32872_2504_4456